Drug metabolism in Homo sapiens (part 2 of 4)
Subsystem of Generic genome-scale metabolic model of Homo sapiens (QuantitativeBiology/ai-hackathon-humangem), a genome-scale metabolic model of Homo sapiens. It holds 572 reactions and 54 genes.

142. efflux of simvastatin dihydroxy acid form into bile
   ATP [cytosol] + H2O [cytosol] + simvastatin dihydroxy acid form [cytosol] => ADP [cytosol] + H+ [cytosol] + Pi [cytosol] + simvastatin dihydroxy acid form [extracellular]
   Genes: ABCB1
   Evidence: PMID 19482594, 16321621, 15497697
   Note: ISBN:9780071769396

143. efflux of simvastatin dihydroxy acid form into hepatic vein
   simvastatin dihydroxy acid form [cytosol] <=> simvastatin dihydroxy acid form [extracellular]
   Evidence: PMID 1971563

144. conversion of open acid form to lactone form of simvastatin
   ATP + simvastatin dihydroxy acid form => AMP + PPi + simvastatin lactone form  (cytosol)
   Evidence: PMID 11950779

145. SMVitr
   simvastatin lactone form [cytosol] <=> simvastatin lactone form [endoplasmic reticulum]

146. formation of 3,5-dihydrodoil simvastatin, EC 1.14.13.-, 1.14.14.1
   H+ + NADPH + O2 + simvastatin lactone form => NADP+ + 3',5'-dihydrodiol-simvastatin-lactone form  (endoplasmic reticulum)
   Genes: CYP2D6 or CYP3A5 or CYP2C8 or CYP3A4
   Evidence: PMID 9321523

147. 35DSMVitr
   3',5'-dihydrodiol-simvastatin-lactone form [endoplasmic reticulum] <=> 3',5'-dihydrodiol-simvastatin-lactone form [cytosol]

148. efflux of 3,5-dihydrodiol-simvastatin-lactone form into bile
   ATP [cytosol] + H2O [cytosol] + 3',5'-dihydrodiol-simvastatin-lactone form [cytosol] => ADP [cytosol] + H+ [cytosol] + Pi [cytosol] + 3',5'-dihydrodiol-simvastatin-lactone form [extracellular]
   Evidence: PMID 19482594, 16321621, 15497697
   Note: ISBN:9780071769396

149. oxidation of simvastatin to 6-beta-hydroxy simvastatin, EC 1.14.13.-, 1.14.14.1
   H+ + NADPH + O2 + simvastatin lactone form => H2O + NADP+ + 6'-beta-hydroxy simvastatin lactone  (endoplasmic reticulum)
   Genes: CYP2D6 or CYP3A5 or CYP2C8 or CYP3A4
   Evidence: PMID 9321523, 9804052, 1976071, 1971563, 15998357, 9217719, 16388406

150. cytochrome P450, EC 1.14.13.-, 1.14.14.1
   6'-beta-hydroxy simvastatin lactone => 3'-hydroxy-simvastatin-lactone form  (endoplasmic reticulum)
   Genes: CYP2D6 or CYP3A5 or CYP2C8 or CYP3A4
   Evidence: PMID 9321523, 9804052, 1976071, 1971563, 15998357, 9217719, 16388406

151. 3HSMVitr
   3'-hydroxy-simvastatin-lactone form [endoplasmic reticulum] <=> 3'-hydroxy-simvastatin-lactone form [cytosol]

152. conversion of 3-hydroxy simvastatin lactone to acid form, EC 3.1.1.2
   H2O + 3'-hydroxy-simvastatin-lactone form => H+ + 3'-hydroxy-simvastatin-acid form  (cytosol)
   Genes: PON3
   Evidence: PMID 1976071, 9321523

153. efflux of 3-hydroxy-simvastatin-acid form into bile
   ATP [cytosol] + H2O [cytosol] + 3'-hydroxy-simvastatin-acid form [cytosol] => ADP [cytosol] + H+ [cytosol] + Pi [cytosol] + 3'-hydroxy-simvastatin-acid form [extracellular]
   Evidence: PMID 19482594, 16321621, 15497697
   Note: ISBN:9780071769396

154. 6HSMVitr
   6'-beta-hydroxy simvastatin lactone [endoplasmic reticulum] <=> 6'-beta-hydroxy simvastatin lactone [cytosol]

155. conversion of 6-beta-hydroxy simvastatin lactone to acid form, EC 3.1.1.2
   H2O + 6'-beta-hydroxy simvastatin lactone => H+ + 6'-beta-hydroxy simvastatin acid  (cytosol)
   Genes: PON3
   Evidence: PMID 1976071, 9321523

156. efflux of 6-beta-hydroxy simvastatin acid into bile
   ATP [cytosol] + H2O [cytosol] + 6'-beta-hydroxy simvastatin acid [cytosol] => ADP [cytosol] + H+ [cytosol] + Pi [cytosol] + 6'-beta-hydroxy simvastatin acid [extracellular]
   Evidence: PMID 19482594, 16321621, 15497697
   Note: ISBN:9780071769396

157. oxidation of simvastatin to 6-exomethylene lactone form, EC 1.14.13.-, 1.14.14.1
   H+ + NADPH + O2 + simvastatin lactone form => 2 H2O + NADP+ + 6'-exomethylene-simvastatin-lactone form  (endoplasmic reticulum)
   Genes: CYP2D6 or CYP3A5 or CYP2C8 or CYP3A4
   Evidence: PMID 9321523, 9804052, 1976071, 1971563, 15998357, 9217719, 16388406

158. cytochrome P450, EC 1.14.13.-, 1.14.14.1
   NADPH + 2 O2 + 6'-exomethylene-simvastatin-lactone form => H2O2 + NADP+ + 6'-beta-carboxy-simvastatin-lactone form  (endoplasmic reticulum)
   Genes: CYP2D6 or CYP3A5 or CYP2C8 or CYP3A4
   Evidence: PMID 9321523, 9804052, 1976071, 1971563, 15998357, 9217719, 16388406

159. 6CSMVitr
   6'-beta-carboxy-simvastatin-lactone form [cytosol] <=> 6'-beta-carboxy-simvastatin-lactone form [endoplasmic reticulum]

160. oxidation of 6-exomethylene simvastatin to 6-beta-hydroxy methyl simvastatin, EC 1.14.13.-, 1.14.14.1
   H+ + H2O + NADPH + O2 + 6'-exomethylene-simvastatin-lactone form => H2O2 + NADP+ + 6'-beta-hydroxy-methyl-simvastatin-lactone form  (endoplasmic reticulum)
   Genes: CYP2D6 or CYP3A5 or CYP2C8 or CYP3A4
   Evidence: PMID 9321523, 9804052, 1976071, 1971563, 15998357, 9217719, 16388406

161. 6HMSMVitr
   6'-beta-hydroxy-methyl-simvastatin-lactone form [cytosol] <=> 6'-beta-hydroxy-methyl-simvastatin-lactone form [endoplasmic reticulum]

162. SMVACIDitr
   simvastatin dihydroxy acid form [cytosol] <=> simvastatin dihydroxy acid form [endoplasmic reticulum]

163. glucuronidation of the open acid form of simvastatin, EC 2.4.1.17
   UDP-glucuronate + simvastatin dihydroxy acid form => UDP + simvastatin-acyl-glucuronide  (endoplasmic reticulum)
   Genes: UGT1A1 or UGT1A3
   Evidence: PMID 11950779

164. beta-glucuronidase, EC 3.2.1.31
   H2O + simvastatin-acyl-glucuronide => glucuronate + H+ + simvastatin dihydroxy acid form  (endoplasmic reticulum)
   Evidence: PMID 11950779

165. spontaneous conversion of glucuronide to lactone form of simvastatin
   simvastatin-acyl-glucuronide => glucuronate + simvastatin lactone form  (endoplasmic reticulum)
   Evidence: PMID 11950779

166. efflux of rosuvastatin by BCRP from the enterocytes into lumen, EC 7.6.2.2
   ATP [cytosol] + H2O [cytosol] + rosuvastatin [cytosol] => ADP [cytosol] + H+ [cytosol] + Pi [cytosol] + rosuvastatin [extracellular]
   Genes: ABCG2
   Note: https://link.springer.com/chapter/10.1007/978-1-4419-0840-7_2

167. exit of rosuvastatin into hepatic vein
   rosuvastatin [cytosol] <=> rosuvastatin [extracellular]
   Evidence: PMID 11256847, 14693307

168. RSVitr
   rosuvastatin [cytosol] <=> rosuvastatin [endoplasmic reticulum]

169. demethylation of rosuvastatin in hepatocytes, EC 1.14.13.-
   H+ + NADPH + O2 + rosuvastatin => formaldehyde + H2O + NADP+ + N-desmethyl-rosuvastatin  (endoplasmic reticulum)
   Genes: CYP2C9 or CYP2C19
   Evidence: PMID 14693307, 11256847, 22108655

170. NDERSVitr
   N-desmethyl-rosuvastatin [cytosol] <=> N-desmethyl-rosuvastatin [endoplasmic reticulum]

171. glucuronidation of rosuvastatin in hepatocytes
   UDP-glucuronate + rosuvastatin => UDP + rosuvastatin-glucuronide  (endoplasmic reticulum)
   Genes: UGT1A1 or UGT1A3 or UGT2B7
   Evidence: PMID 14693307, 11256847, 22108655, 26412035

172. spontaneous conversion to rosuvastatin-5S-lactone in hepatocytes
   rosuvastatin-glucuronide => glucuronate + rosuvastatin-5S-lactone  (endoplasmic reticulum)
   Evidence: PMID 14693307, 11256847, 22108655, 11950779, 15801541

173. RSVLACitr
   rosuvastatin-5S-lactone [cytosol] <=> rosuvastatin-5S-lactone [endoplasmic reticulum]

174. beta-glucuronidase of rosuvastatin-glucuronide in hepatocytes
   H2O + rosuvastatin-glucuronide => glucuronate + H+ + rosuvastatin  (endoplasmic reticulum)
   Evidence: PMID 14693307, 11256847, 22108655, 11950779, 15801541

175. isomerization of pravastatin to 3-alpha-iso-pravastatin in hepatocytes
   pravastatin => 3-alpha-iso-pravastatin  (cytosol)
   Evidence: PMID 9929499, 1680649, 11192473, 9804052

176. efflux of 3-alpha-iso-pravastatin into bile
   ATP [cytosol] + H2O [cytosol] + 3-alpha-iso-pravastatin [cytosol] => ADP [cytosol] + H+ [cytosol] + Pi [cytosol] + 3-alpha-iso-pravastatin [extracellular]
   Genes: ABCC2 or ABCB11 or ABCG2
   Evidence: PMID 16714062, 17177112

177. 3-alpha-iso-pravastatin exit into portal blood
   3-alpha-iso-pravastatin [cytosol] <=> 3-alpha-iso-pravastatin [extracellular]
   Evidence: PMID 11192473

178. 3ISPVSitr
   3-alpha-iso-pravastatin [endoplasmic reticulum] <=> 3-alpha-iso-pravastatin [cytosol]

179. isomerization of pravastatin to 6-epi-pravastatin in hepatocytes
   pravastatin => 6-epipravastatin  (cytosol)
   Evidence: PMID 9929499, 1680649, 11192473, 9804052

180. efflux of 6-epipravastatin into bile
   ATP [cytosol] + H2O [cytosol] + 6-epipravastatin [cytosol] => ADP [cytosol] + H+ [cytosol] + Pi [cytosol] + 6-epipravastatin [extracellular]
   Genes: ABCC2 or ABCB11 or ABCG2
   Evidence: PMID 16714062, 17177112

181. 6-epi-pravastatin exit into portal blood
   6-epipravastatin [cytosol] <=> 6-epipravastatin [extracellular]
   Evidence: PMID 11192473

182. pravastatin efflux into lumen for excretion into feces
   ATP [cytosol] + H2O [cytosol] + pravastatin [cytosol] => ADP [cytosol] + H+ [cytosol] + Pi [cytosol] + pravastatin [extracellular]
   Genes: ABCC2 or ABCG2
   Evidence: PMID 17177112

183. uptake of pravastatin by enterocytes via proton coupled mechanism
   H+ [extracellular] + pravastatin [extracellular] <=> H+ [cytosol] + pravastatin [cytosol]
   Evidence: PMID 11192473, 1680649, 11192473

184. pravastatin exit into portal blood
   pravastatin [cytosol] <=> pravastatin [extracellular]
   Evidence: PMID 11192473

185. PVSitr
   pravastatin [cytosol] <=> pravastatin [endoplasmic reticulum]

186. conversion of pravastatin to 3-alpha-5-beta-dihydroxy pravastatin in entercoytes, EC 1.14.13.-
   2 H+ + 2 NADPH + 2 O2 + pravastatin => 2 H2O + 2 NADP+ + 3'-alpha,5'beta-dihydroxy-pravastatin / 3'-alpha5'beta6'beta-trihydroxy pravastatin  (endoplasmic reticulum)
   Genes: CYP3A4
   Evidence: PMID 9929499, 1680649, 9804052, 11192473

187. 35DHPVSitr
   3'-alpha,5'beta-dihydroxy-pravastatin / 3'-alpha5'beta6'beta-trihydroxy pravastatin [endoplasmic reticulum] <=> 3'-alpha,5'beta-dihydroxy-pravastatin / 3'-alpha5'beta6'beta-trihydroxy pravastatin [cytosol]

188. 3-alpha-5-beta-dihydroxy pravastatin exit into portal blood
   3'-alpha,5'beta-dihydroxy-pravastatin / 3'-alpha5'beta6'beta-trihydroxy pravastatin [cytosol] <=> 3'-alpha,5'beta-dihydroxy-pravastatin / 3'-alpha5'beta6'beta-trihydroxy pravastatin [extracellular]
   Evidence: PMID 11192473

189. oxidation of pravastatin to 3-hydroxy pravastatin in hepatocytes, EC 1.14.13.-, 1.14.14.94
   H+ + NADPH + O2 + pravastatin => H2O + NADP+ + 3'-S-hydroxy-pravastatin  (endoplasmic reticulum)
   Genes: CYP3A4 or CYP4F2 or CYP4F3
   Evidence: PMID 9929499, 1680649, 9804052, 11192473

190. 3HPVSitr
   3'-S-hydroxy-pravastatin [endoplasmic reticulum] <=> 3'-S-hydroxy-pravastatin [cytosol]

191. efflux of 3-S-hydroxy-pravastatin into bile
   ATP [cytosol] + H2O [cytosol] + 3'-S-hydroxy-pravastatin [cytosol] => ADP [cytosol] + H+ [cytosol] + Pi [cytosol] + 3'-S-hydroxy-pravastatin [extracellular]
   Genes: ABCC2 or ABCB11 or ABCG2
   Evidence: PMID 16714062, 17177112

192. 3-hydroxy pravastatin exit into portal blood
   3'-S-hydroxy-pravastatin [cytosol] <=> 3'-S-hydroxy-pravastatin [extracellular]
   Evidence: PMID 11192473

193. 3HPVSCOAhc
   ATP + CoA + 3'-S-hydroxy-pravastatin => AMP + PPi + 3'-S-hydroxy-pravastatin-CoA  (cytosol)

194. 3HPVSCOAitm
   3'-S-hydroxy-pravastatin-CoA [mitochondria] <=> 3'-S-hydroxy-pravastatin-CoA [cytosol]

195. 3HPVSCOAitx
   3'-S-hydroxy-pravastatin-CoA [cytosol] <=> 3'-S-hydroxy-pravastatin-CoA [peroxisome]

196. acyl-CoA oxidase, EC 1.3.3.6, 4.2.1.17, 1.1.1.35, 2.3.1.16
   2 CoA + 2 H2O + 2 NAD+ + O2 + 3'-S-hydroxy-pravastatin-CoA => 2 acetyl-CoA + 2 H+ + 2 H2O2 + 2 NADH + 3'-S-hydroxy-pravastatin-tetranor-CoA  (peroxisome)
   Genes: ACAA1 or EHHADH or HSD17B4 or ACOX1
   Evidence: PMID 1680649

197. oxidation of pravastatin to desacyl pravastatin in hepatocytes, EC 1.14.13.-
   6 H+ + NADPH + 5 SAH + pravastatin => 2 H2O + NADP+ + 5 SAM + desacyl dehydro-pravastatin  (endoplasmic reticulum)
   Genes: CYP3A4
   Evidence: PMID 9929499, 1680649, 9804052, 11192474

198. DSPVSitr
   desacyl dehydro-pravastatin [endoplasmic reticulum] <=> desacyl dehydro-pravastatin [cytosol]

199. efflux of desacyl dehydro-pravastatin into bile
   ATP [cytosol] + H2O [cytosol] + desacyl dehydro-pravastatin [cytosol] => ADP [cytosol] + H+ [cytosol] + Pi [cytosol] + desacyl dehydro-pravastatin [extracellular]
   Genes: ABCC2 or ABCB11 or ABCG2
   Evidence: PMID 16714062, 17177112

200. exit of desacyl dehydro-pravastatin into hepatic vein
   desacyl dehydro-pravastatin [cytosol] <=> desacyl dehydro-pravastatin [extracellular]
   Evidence: PMID 1680649, 11192473, 9804052, 16714062, 18563955

201. glucuronidation of pravastatin in hepatocytes
   UDP-glucuronate + pravastatin => H+ + UDP + pravastatin glucuronide  (endoplasmic reticulum)
   Evidence: PMID 1680649, 11950779

202. PVSGLUCitr
   pravastatin glucuronide [endoplasmic reticulum] <=> pravastatin glucuronide [cytosol]

203. efflux of pravastatin glucuronide into bile
   ATP [cytosol] + H2O [cytosol] + pravastatin glucuronide [cytosol] => ADP [cytosol] + H+ [cytosol] + Pi [cytosol] + pravastatin glucuronide [extracellular]
   Genes: ABCC2 or ABCB11 or ABCG2
   Evidence: PMID 16714062, 17177112

204. exit of pravastatin glucuronide into hepatic vein
   pravastatin glucuronide [cytosol] <=> pravastatin glucuronide [extracellular]
   Evidence: PMID 1680649, 11192473, 9804052, 16714062, 18563955

205. formation of triol metabolite of pravastatin in hepatocytes, EC 1.14.13.-
   2 H+ + 2 NADPH + 2 O2 + pravastatin => H2O2 + 2 NADP+ + triol metabolite of pravastatin  (endoplasmic reticulum)
   Genes: CYP3A4
   Evidence: PMID 9929499, 1680649, 9804052, 11192474

206. cytochrome P450, EC 1.14.13.-
   H+ + NADPH + O2 + triol metabolite of pravastatin => 2 H2O + NADP+ + 3-keto-5,6,-dihydroxy-pravastatin  (endoplasmic reticulum)
   Genes: CYP3A4
   Evidence: PMID 9929499, 1680649, 9804052, 11192474

207. 56DHPVSitr
   3-keto-5,6,-dihydroxy-pravastatin [endoplasmic reticulum] <=> 3-keto-5,6,-dihydroxy-pravastatin [cytosol]

208. efflux of 3-keto-5,6,-dihydroxy-pravastatin into bile
   ATP [cytosol] + H2O [cytosol] + 3-keto-5,6,-dihydroxy-pravastatin [cytosol] => ADP [cytosol] + H+ [cytosol] + Pi [cytosol] + 3-keto-5,6,-dihydroxy-pravastatin [extracellular]
   Genes: ABCC2 or ABCB11 or ABCG2
   Evidence: PMID 16714062, 17177112

209. exit of 3-keto-5,6,-dihydroxy-pravastatin into hepatic vein
   3-keto-5,6,-dihydroxy-pravastatin [cytosol] <=> 3-keto-5,6,-dihydroxy-pravastatin [extracellular]
   Evidence: PMID 1680649, 11192473, 9804052, 16714062, 18563955

210. TRIPVSitr
   triol metabolite of pravastatin [endoplasmic reticulum] <=> triol metabolite of pravastatin [cytosol]

211. efflux of triol metabolite of pravastatin into bile
   ATP [cytosol] + H2O [cytosol] + triol metabolite of pravastatin [cytosol] => ADP [cytosol] + H+ [cytosol] + Pi [cytosol] + triol metabolite of pravastatin [extracellular]
   Genes: ABCC2 or ABCB11 or ABCG2
   Evidence: PMID 16714062, 17177112

212. exit of triol metabolite of pravastatin into hepatic vein
   triol metabolite of pravastatin [cytosol] <=> triol metabolite of pravastatin [extracellular]
   Evidence: PMID 1680649, 11192473, 9804052, 16714062, 18563955

213. efflux of pitavastatin by BCRP from the enterocytes into lumen, EC 7.6.2.2
   ATP [cytosol] + H2O [cytosol] + pitavastatin [cytosol] => ADP [cytosol] + H+ [cytosol] + Pi [cytosol] + pitavastatin [extracellular]
   Genes: ABCG2
   Note: https://link.springer.com/chapter/10.1007/978-1-4419-0840-7_2

214. efflux of pitavastatin from enterocytes into portal blood
   pitavastatin [cytosol] <=> pitavastatin [extracellular]
   Evidence: PMID 17721009, 17657716, 17086094

215. PTVSTitr
   pitavastatin [cytosol] <=> pitavastatin [endoplasmic reticulum]

216. glucuronidation of pitavastatin in hepatocytes, EC 2.4.1.17
   UDP-glucuronate + pitavastatin => UDP + pitavastatin-glucuronide  (endoplasmic reticulum)
   Genes: UGT1A6 or UGT2B7 or UGT1A1 or UGT1A3 or UGT1A4
   Evidence: PMID 12519692, 15801541, 11950779

217. pitavastatin acyl glucuronide lactonisation
   pitavastatin-glucuronide => glucuronate + pitavastatin-lactone  (endoplasmic reticulum)
   Evidence: PMID 12519692, 15801541, 11950779

218. hydrolysis of latone to free acid form of pitavastatin in hepatocytes, EC 3.1.1.2
   H2O + pitavastatin-lactone => H+ + pitavastatin  (endoplasmic reticulum)
   Genes: PON3
   Evidence: PMID 12519692, 15801541, 11950779

219. oxidation of pitavastatin to pitavastatin-M13 in hepatocytes, EC 1.14.13.-, 1.14.14.1
   H+ + NADPH + O2 + pitavastatin => H2O + NADP+ + pitavastatin-M13  (endoplasmic reticulum)
   Genes: CYP2C9 or CYP2C8
   Evidence: PMID 12519692, 10077432

220. PTVSTM13itr
   pitavastatin-M13 [endoplasmic reticulum] <=> pitavastatin-M13 [cytosol]

221. PTVSTM13te
   pitavastatin-M13 [cytosol] <=> pitavastatin-M13 [extracellular]

222. oxidation of pitavastatin to pitavastatin-M3 in hepatocytes, EC 1.14.13.-
   H+ + NADPH + O2 + pitavastatin => 2 H2O + NADP+ + pitavastatin-M3  (endoplasmic reticulum)
   Genes: CYP3A4
   Evidence: PMID 12519692, 10077432

223. PTVSTM3itr
   pitavastatin-M3 [cytosol] <=> pitavastatin-M3 [endoplasmic reticulum]

224. PTVSTLACitr
   pitavastatin-lactone [endoplasmic reticulum] <=> pitavastatin-lactone [cytosol]

225. exit of pravastatin-lactone into hepatic vein
   pitavastatin-lactone [cytosol] <=> pitavastatin-lactone [extracellular]
   Evidence: PMID 12519692, 22356292

226. efflux of fluvastatin into bile for excretion into faeces
   ATP [cytosol] + H2O [cytosol] + fluvastatin [cytosol] => ADP [cytosol] + H+ [cytosol] + Pi [cytosol] + fluvastatin [extracellular]
   Evidence: PMID 16046661, 16026004, 11368292
   Note: ISBN:9780071769396

227. efflux of fluvastatin from enterocytes into portal blood
   fluvastatin [cytosol] <=> fluvastatin [extracellular]
   Evidence: PMID 11368292

228. threo isomer formation of fluvastatin
   fluvastatin => threo-isomer of fluvastain  (cytosol)
   Evidence: PMID 8104114

229. exit of threo-isomer of fluvastain into hepatic vein for excretion in urine
   threo-isomer of fluvastain [cytosol] <=> threo-isomer of fluvastain [extracellular]
   Evidence: PMID 8104114, 11368292

230. FVSitx
   fluvastatin [cytosol] <=> fluvastatin [peroxisome]

231. formation of deoxy-fluvastatin-dinor, EC 1.3.3.6, 4.2.1.17, 1.1.1.35, 2.3.1.16
   CoA + H2O + NAD+ + fluvastatin => acetyl-CoA + H+ + H2O2 + NADH + deoxy-fluvastatin-dinor  (peroxisome)
   Genes: ACAA1 or EHHADH or HSD17B4 or ACOX1
   Evidence: PMID 9804052, 8104114

232. DEOXFVSitx
   deoxy-fluvastatin-dinor [cytosol] <=> deoxy-fluvastatin-dinor [peroxisome]

233. FVSCOAhc
   ATP + CoA + fluvastatin => AMP + PPi + fluvastatin-CoA form  (cytosol)

234. FVSCOAitx
   fluvastatin-CoA form [cytosol] <=> fluvastatin-CoA form [peroxisome]

235. acyl-CoA oxidase (fluvastatin-CoA form), EC 1.3.3.6, 4.2.1.17, 1.1.1.35, 2.3.1.16, 1.14.13.-
   4 CoA + 2 FAD + 2 H2O + 4 NAD+ + NADPH + fluvastatin-CoA form => 4 acetyl-CoA + 2 FADH2 + 3 H+ + 4 NADH + NADP+ + des-isoproylpropionic-acid-fluvastatin-CoA  (peroxisome)
   Genes: ACAA1 or EHHADH or HSD17B4 or CYP2C9 or ACOX1
   Evidence: PMID 9804052, 8104114

236. PROFVSCOAitx
   des-isoproylpropionic-acid-fluvastatin-CoA [peroxisome] <=> des-isoproylpropionic-acid-fluvastatin-CoA [cytosol]

237. SAM to SAH conversion
   H2O + 2 SAM + des-isoproylpropionic-acid-fluvastatin-CoA => CoA + 3 H+ + 2 SAH + des-isoproylpropionic-acid-fluvastatin  (cytosol)
   Evidence: PMID 9804052, 8104114

238. exit of des-isoproylpropionic-acid-fluvastatin into hepatic vein
   des-isoproylpropionic-acid-fluvastatin [cytosol] <=> des-isoproylpropionic-acid-fluvastatin [extracellular]
   Evidence: PMID 8104114, 11368292

239. FVSitr
   fluvastatin [cytosol] <=> fluvastatin [endoplasmic reticulum]

240. oxidation of fluvastatin to 5-hydroxy-fluvastatin in hepatocytes, EC 1.14.13.-, 1.14.14.1
   H+ + NADPH + O2 + fluvastatin => H2O + NADP+ + 5-hydroxy-fluvastatin  (endoplasmic reticulum)
   Genes: CYP2D6 or CYP2C9 or CYP2C8 or CYP3A4
   Evidence: PMID 10064574, 11368292, 8104114, 9804052

241. glucuronidation of 5-hydroxy-fluvastatin
   UDP-glucuronate + 5-hydroxy-fluvastatin => H+ + UDP + 5-hydroxy-fluvastatin-glucuronide  (endoplasmic reticulum)
   Evidence: PMID 8104114

242. 5OHFVSGLUitr
   5-hydroxy-fluvastatin-glucuronide [cytosol] <=> 5-hydroxy-fluvastatin-glucuronide [endoplasmic reticulum]

243. glucuronidation of 6-hydroxy-fluvastatin
   UDP-glucuronate + 5-hydroxy-fluvastatin => H+ + UDP + 6-hydroxy-fluvastatin-glucuronide  (endoplasmic reticulum)
   Evidence: PMID 8104114

244. 6OHFVSGLUitr
   6-hydroxy-fluvastatin-glucuronide [cytosol] <=> 6-hydroxy-fluvastatin-glucuronide [endoplasmic reticulum]

245. 5OHFVSitr
   5-hydroxy-fluvastatin [endoplasmic reticulum] <=> 5-hydroxy-fluvastatin [cytosol]

246. efflux of 5-hydroxy-fluvastatin into bile for excretion into faeces
   ATP [cytosol] + H2O [cytosol] + 5-hydroxy-fluvastatin [cytosol] => ADP [cytosol] + H+ [cytosol] + Pi [cytosol] + 5-hydroxy-fluvastatin [extracellular]
   Evidence: PMID 16046661, 16026004, 11368292
   Note: ISBN:9780071769396

247. oxidation of fluvastatin to 6-hydroxy-fluvastatin in hepatocytes, EC 1.14.13.-
   H+ + NADPH + O2 + fluvastatin => H2O + NADP+ + 6-hydroxy-fluvastatin  (endoplasmic reticulum)
   Genes: CYP2C9
   Evidence: PMID 10064574, 11368292, 8104114, 9804052

248. 6OHFVSitr
   6-hydroxy-fluvastatin [cytosol] <=> 6-hydroxy-fluvastatin [endoplasmic reticulum]

249. oxidation of fluvastatin to N-desisopropyl-fluvastatin in hepatocytes, EC 1.14.13.-
   4 H+ + NADPH + O2 + 3 SAH + fluvastatin => H2O2 + NADP+ + 3 SAM + N-desisopropyl-fluvastatin  (endoplasmic reticulum)
   Genes: CYP2C9
   Evidence: PMID 10064574, 11368292, 8104114, 9804052

250. DESFVSitr
   N-desisopropyl-fluvastatin [cytosol] <=> N-desisopropyl-fluvastatin [endoplasmic reticulum]

251. glucuronidation of fluvastatin
   UDP-glucuronate + fluvastatin => UDP + fluvstatin-glucuronide  (endoplasmic reticulum)
   Evidence: PMID 15801541, 11950779, 8104114

252. fluvastatin acyl glucuronide lactonisation
   fluvstatin-glucuronide => glucuronate + trans-lactone-fluvastatin  (endoplasmic reticulum)
   Evidence: PMID 15801541, 11950779, 8104114

253. hydrolysis of lactone to fluvastatin in hepatocytes
   H2O + trans-lactone-fluvastatin => H+ + fluvastatin  (endoplasmic reticulum)
   Evidence: PMID 15801541, 11950779, 8104114

254. TLACFVSitr
   trans-lactone-fluvastatin [endoplasmic reticulum] <=> trans-lactone-fluvastatin [cytosol]

255. exit of trans-lactone-fluvastatin into hepatic vein for excretion in urine
   trans-lactone-fluvastatin [cytosol] <=> trans-lactone-fluvastatin [extracellular]
   Evidence: PMID 8104114, 11368292

256. efflux of cerivastatin by P-gp or BCRP from the enterocytes into lumen, EC 7.6.2.2
   ATP [cytosol] + H2O [cytosol] + cerivastatin [cytosol] => ADP [cytosol] + H+ [cytosol] + Pi [cytosol] + cerivastatin [extracellular]
   Genes: ABCB1 or ABCG2
   Evidence: PMID 20103563

257. cerivastatin uptake by hepatocytes by active transport
   ATP [cytosol] + H2O [cytosol] + cerivastatin [extracellular] => ADP [cytosol] + H+ [cytosol] + Pi [cytosol] + cerivastatin [cytosol]
   Evidence: PMID 10976657

258. cerivastatin uptake by enterocytes
   cerivastatin [extracellular] <=> cerivastatin [cytosol]
   Evidence: PMID 10976657

259. CRVSitr
   cerivastatin [cytosol] <=> cerivastatin [endoplasmic reticulum]

260. demethylation of cerivastatin to M1 in hepatocytes, EC 1.14.14.1, 1.14.13.-
   2 H+ + NADPH + O2 + SAH + cerivastatin => H2O2 + NADP+ + SAM + cerivastatin-M1  (endoplasmic reticulum)
   Genes: CYP2C8 or CYP3A4
   Evidence: PMID 12433802, 9172950, 10976657, 20739906, 9804052, 11129127

261. hydroxylation of cerivastatin-M1 to M24 in hepatocytes, EC 1.14.14.1, 1.14.13.-
   H+ + NADPH + O2 + cerivastatin-M1 => H2O + NADP+ + cerivastatin-M24  (endoplasmic reticulum)
   Genes: CYP2C8 or CYP3A4
   Evidence: PMID 10976657, 12433802, 9172950, 10976657, 20739906, 9804052, 11129127

262. CRVSM24itr
   cerivastatin-M24 [endoplasmic reticulum] <=> cerivastatin-M24 [cytosol]

263. efflux of cerivastatin-M24 into bile, EC 7.6.2.2
   ATP [cytosol] + H2O [cytosol] + cerivastatin-M24 [cytosol] => ADP [cytosol] + H+ [cytosol] + Pi [cytosol] + cerivastatin-M24 [extracellular]
   Genes: ABCG2
   Note: https://link.springer.com/chapter/10.1007/978-1-4419-0840-7_2

264. exit of cerivastatin-M24 into hepatic vein
   cerivastatin-M24 [cytosol] <=> cerivastatin-M24 [extracellular]
   Evidence: PMID 10976657

265. glucuronidation of cerivastatin-M1, EC 2.4.1.17
   UDP-glucuronate + cerivastatin-M1 => UDP + cerivastatin-M1-glucuronide  (endoplasmic reticulum)
   Genes: UGT1A1 or UGT1A3
   Evidence: PMID 9172950, 11950779, 15801541

266. beta-glucuronidase of cerivastatin-M1-glucuronide to M1 form, EC 3.2.1.31
   H2O + cerivastatin-M1-glucuronide => glucuronate + H+ + cerivastatin-M1  (endoplasmic reticulum)
   Evidence: PMID 9172950, 11950779, 15801541

267. spontaneous lactonisation of cerivastatin-M1 acyl glucuronide
   cerivastatin-M1-glucuronide => glucuronate + cerivastatin-M22  (endoplasmic reticulum)
   Evidence: PMID 9172950, 11950779, 15801541

268. CRVSM22itr
   cerivastatin-M22 [endoplasmic reticulum] <=> cerivastatin-M22 [cytosol]

269. hydrolysis of cerivastatin-M22 (lactone) to M1
   H2O + cerivastatin-M22 => H+ + cerivastatin-M1  (cytosol)
   Evidence: PMID 9172950, 11950779, 15801541

270. exit of cerivastatin-M1 into hepatic vein
   cerivastatin-M1 [cytosol] <=> cerivastatin-M1 [extracellular]
   Evidence: PMID 10976657

271. efflux of cerivastatin-M1 into bile, EC 7.6.2.2
   ATP [cytosol] + H2O [cytosol] + cerivastatin-M1 [cytosol] => ADP [cytosol] + H+ [cytosol] + Pi [cytosol] + cerivastatin-M1 [extracellular]
   Genes: ABCG2
   Note: https://link.springer.com/chapter/10.1007/978-1-4419-0840-7_2

272. hydroxylation of cerivastatin to M23 in hepatocytes, EC 1.14.14.1
   H+ + NADPH + O2 + cerivastatin => H2O + NADP+ + cerivastatin-M23  (endoplasmic reticulum)
   Genes: CYP2C8
   Evidence: PMID 12433802, 9172950, 10976657, 20739906, 9804052, 11129127

273. demethylation of cerivastatin-M23 to M24 in hepatocytes, EC 1.14.14.1, 1.14.13.-
   2 H+ + NADPH + O2 + SAH + cerivastatin-M23 => H2O2 + NADP+ + SAM + cerivastatin-M24  (endoplasmic reticulum)
   Genes: CYP2C8 or CYP3A4
   Evidence: PMID 10976657, 12433802, 9172950, 10976657, 20739906, 9804052, 11129127

274. glucuronidation of cerivastatin-M23, EC 2.4.1.17
   UDP-glucuronate + cerivastatin-M23 => UDP + cerivastatin-M23-glucuronide  (endoplasmic reticulum)
   Genes: UGT1A1 or UGT1A3
   Evidence: PMID 9172950, 11950779, 15801541

275. beta-glucuronidase of cerivastatin-M23-glucuronide to M23 form, EC 3.2.1.31
   H2O + cerivastatin-M23-glucuronide => glucuronate + H+ + cerivastatin-M23  (endoplasmic reticulum)
   Evidence: PMID 9172950, 11950779, 15801541

276. spontaneous lactonisation of cerivastatin-M23 acyl glucuronide
   cerivastatin-M23-glucuronide => glucuronate + cerivastatin-M31  (endoplasmic reticulum)
   Evidence: PMID 9172950, 11950779, 15801541

277. CRVSM31itr
   cerivastatin-M31 [cytosol] <=> cerivastatin-M31 [endoplasmic reticulum]

278. conversion of lactone to acid form of atorvastatin in hepatocytes, EC 3.1.1.2
   H2O + atorvastatin-lactone => H+ + atorvastatin-acid  (cytosol)
   Genes: PON3
   Evidence: PMID 11038166, 14531725, 11950779

279. uptake of atorvastatin by enterocytes by MCT1
   H+ [extracellular] + atorvastatin-acid [extracellular] <=> H+ [cytosol] + atorvastatin-acid [cytosol]
   Genes: SLC16A1
   Evidence: PMID 10751037, 14695265, 9639576

280. passive diffusion of atorvastatin into enterocytes
   atorvastatin-acid [extracellular] <=> atorvastatin-acid [cytosol]
   Evidence: PMID 21710988, 14531725

281. efflux of atorvastatin acid by P-gp from the enterocytes into lumen, EC 7.6.2.2
   ATP [cytosol] + H2O [cytosol] + atorvastatin-acid [cytosol] => ADP [cytosol] + H+ [cytosol] + Pi [cytosol] + atorvastatin-acid [extracellular]
   Genes: ABCB1
   Evidence: PMID 10751037, 15616150

282. lactonization of atorvastatin in hepatocytes
   ATP + atorvastatin-acid => AMP + PPi + atorvastatin-lactone  (cytosol)
   Evidence: PMID 11038166, 14531725, 11950779

283. passive diffusion of atorvastatin lactone into hepatocytes
   atorvastatin-lactone [extracellular] <=> atorvastatin-lactone [cytosol]
   Evidence: PMID 21710988, 14531725

284. efflux of atorvastatin lactone by P-gp from the enterocytes into lumen, EC 7.6.2.2
   ATP [cytosol] + H2O [cytosol] + atorvastatin-lactone [cytosol] => ADP [cytosol] + H+ [cytosol] + Pi [cytosol] + atorvastatin-lactone [extracellular]
   Genes: ABCB1
   Evidence: PMID 15616150

285. ATVLACitr
   atorvastatin-lactone [cytosol] <=> atorvastatin-lactone [endoplasmic reticulum]

286. cytochrome P450 (atorvastatin-lactone), EC 1.14.13.-, 1.14.14.1
   H+ + NADPH + O2 + atorvastatin-lactone => H2O + NADP+ + 2-hydroxy-atorvastatin-lactone / ortho-hydroxy-atorvastatin lactone  (endoplasmic reticulum)
   Genes: CYP3A5 or CYP3A4
   Evidence: PMID 14531725, 9804052, 12036392, 15998357, 16388406, 18720283

287. glucuronidation of 2-hydroxy-atorvastatin-lactone in hepatocytes, EC 2.4.1.17
   UDP-glucuronate + 2-hydroxy-atorvastatin-lactone / ortho-hydroxy-atorvastatin lactone => H+ + UDP + 2-hydroxy-atorvastatin-lactone-glucuronide  (endoplasmic reticulum)
   Genes: UGT1A3 or UGT1A4
   Evidence: PMID 17470524, 16258024

288. 2HATVLACGLUCitr
   2-hydroxy-atorvastatin-lactone-glucuronide [endoplasmic reticulum] <=> 2-hydroxy-atorvastatin-lactone-glucuronide [cytosol]

289. efflux of 2-hydroxy-atorvastatin-lactone-glucuronide into bile
   ATP [cytosol] + H2O [cytosol] + 2-hydroxy-atorvastatin-lactone-glucuronide [cytosol] => ADP [cytosol] + H+ [cytosol] + Pi [cytosol] + 2-hydroxy-atorvastatin-lactone-glucuronide [extracellular]
   Genes: ABCC2 or ABCB1
   Evidence: PMID 17470524, 16258024